One subsystem of AGORA2 Bacillus cereus H3081 97, a genome-scale metabolic model of Bacillus cereus H3081 97, version 2.01: 26 reactions and 36 genes.

1. 4-amino-4-deoxychorismate synthase, EC 2.6.1.85
   chorismate + L-glutamine => 4-amino-4-deoxychorismate + L-glutamate  (cytosol)
   Genes: BCH308197_RS23315 or BCH308197_RS22830 or BCH308197_RS23320 or WP_001264010.1

2. 4-aminobenzoate synthase, EC 4.1.3.38
   4-amino-4-deoxychorismate => 4-Aminobenzoate + H+ + Pyruvate  (cytosol)
   Genes: BCH308197_RS23310

3. dihydropteroate synthase, EC 2.5.1.15
   2-Amino-4-hydroxy-6-hydroxymethyl-7,8-dihydropteridine + 4-Aminobenzoate => Dihydropteroate + H2O  (cytosol)
   Genes: (WP_002081846.1 or BCH308197_RS23305) or WP_001992162.1

4. dihydrofolate synthase, EC 6.3.2.12
   ATP + Dihydropteroate + L-glutamate => ADP + 7,8-Dihydrofolate + H+ + phosphate  (cytosol)
   Genes: BCH308197_RS13400 and BCH308197_RS13400

5. dihydrofolate reductase, EC 1.5.1.3
   7,8-Dihydrofolate + NADP+ <=> Folate + NADPH  (cytosol)
   Genes: BCH308197_RS25810 or WP_000637198.1 or BCH308197_RS25075

6. Dihydrofolate Reductase, EC 1.5.1.3
   7,8-Dihydrofolate + H+ + NADPH <=> NADP+ + 5,6,7,8-Tetrahydrofolate  (cytosol)
   Genes: BCH308197_RS25075 or WP_000637198.1 or BCH308197_RS25810

7. 5-Formyltetrahydrofolate:L-glutamate N-formiminotransferase
   5-formyltetrahydrofolate(2-) + L-glutamate <=> H+ + N-Formyl-L-glutamate + 5,6,7,8-Tetrahydrofolate  (cytosol)
   Genes: WP_000598791.1 or BCH308197_RS16720

8. TetrahydrofolateL-glutamate gamma-ligase (ADP-forming), EC 6.3.2.17
   ATP + L-glutamate + 5,6,7,8-Tetrahydrofolate => ADP + H+ + phosphate + Tetrahydrofolyl-[Glu](2)  (cytosol)
   Genes: BCH308197_RS13400 and BCH308197_RS13400

9. Formate-Tetrahydrofolate Ligase, EC 6.3.2.17
   ATP + Formate + 5,6,7,8-Tetrahydrofolate => 10-Formyltetrahydrofolate + ADP + phosphate  (cytosol)
   Genes: WP_012580602.1 or BCH308197_RS08925

10. Folylpolyglutamate Synthetase (10Fthf), EC 6.3.2.17
   10-Formyltetrahydrofolate + ATP + 4 L-glutamate => 10-formyltetrahydrofolate-[Glu](5) + ADP + 3 H2O + H+ + phosphate  (cytosol)
   Genes: BCH308197_RS13400 and BCH308197_RS13400

11. Methenyltetrahydrofolate Cyclohydrolase, EC 3.5.4.9
   H2O + 5,10-Methenyltetrahydrofolate <=> 10-Formyltetrahydrofolate + H+  (cytosol)
   Genes: (WP_012580602.1 or BCH308197_RS08925) or (BCH308197_RS14740 and BCH308197_RS14740)

12. Glutamate formiminotransferase (EC 2.1.2.5) @ Glutamate formyltransferase
   5-Formiminotetrahydrofolate + L-glutamate <=> N-Formimidoyl-L-glutamate + H+ + 5,6,7,8-Tetrahydrofolate  (cytosol)
   Genes: BCH308197_RS16720 or WP_000598791.1

13. Glycine Cleavage System, EC 2.1.2.10
   Glycine + NAD+ + 5,6,7,8-Tetrahydrofolate => CO2 + 5,10-Methylenetetrahydrofolate + NADH + Ammonium  (cytosol)
   Genes: WP_000088581.1 or BCH308197_RS03345

14. methylenetetrahydrofolate reductase NADPH2, EC 1.5.1.20
   5-Methyltetrahydrofolate + NADP+ <=> 2 H+ + 5,10-Methylenetetrahydrofolate + NADPH  (cytosol)
   Genes: BCH308197_RS23675

15. Methylenetetrahydrofolate Dehydrogenase (NADP), EC 1.5.1.5
   5,10-Methylenetetrahydrofolate + NADP+ <=> 5,10-Methenyltetrahydrofolate + NADPH  (cytosol)
   Genes: BCH308197_RS14740 and BCH308197_RS14740

16. aminomethyltransferase
   5-formyltetrahydrofolate(2-) + H+ <=> H2O + 5,10-Methenyltetrahydrofolate  (cytosol)
   Genes: BCH308197_RS03345 or WP_000088581.1

17. rxn03005
   N2-Formyl-N1-(5-phospho-D-ribosyl)glycinamide + 2 H+ + 5,6,7,8-Tetrahydrofolate <=> N1-(5-Phospho-D-ribosyl)glycinamide + H2O + 5,10-Methenyltetrahydrofolate  (cytosol)
   Genes: BCH308197_RS03345 or WP_000088581.1

18. dihydropteroate synthase, EC 2.5.1.15
   2-Amino-4-hydroxy-6-hydroxymethyl-7,8-dihydropteridine diphosphate + 4-Aminobenzoate => Dihydropteroate + Diphosphate  (cytosol)
   Genes: (WP_002081846.1 or BCH308197_RS23305) or WP_001992162.1

19. alkaline phosphatase (Dihydroneopterin), EC 3.1.3.1
   7,8-dihydroneopterin 3-triphosphate(4-) + 3 H2O => Dihydroneopterin + 2 H+ + 3 phosphate  (cytosol)
   Genes: WP_000437068.1 or BCH308197_RS12865 or WP_000714927.1 or WP_000418900.1 or WP_000418911.1 or WP_000434856.1 or WP_000454757.1

20. dihydroneopterin aldolase, EC 4.1.2.25
   Dihydroneopterin => 2-Amino-4-hydroxy-6-hydroxymethyl-7,8-dihydropteridine + glycolaldehyde  (cytosol)
   Genes: WP_000358059.1 or BCH308197_RS23300

21. 2-amino-4-hydroxy-6-hydroxymethyldihydropteridine diphosphokinase, EC 2.7.6.3
   2-Amino-4-hydroxy-6-hydroxymethyl-7,8-dihydropteridine + ATP => 2-Amino-4-hydroxy-6-hydroxymethyl-7,8-dihydropteridine diphosphate + AMP + H+  (cytosol)
   Genes: WP_001059445.1 or BCH308197_RS23295

22. 5-Formethyltetrahydrofolate Cyclo-Ligase, EC 6.3.3.2
   5-formyltetrahydrofolate(2-) + ATP => ADP + 5,10-Methenyltetrahydrofolate + phosphate  (cytosol)
   Genes: WP_001206420.1 or BCH308197_RS23725

23. GTP 7, 8-8, 9-Dihydrolase, EC 3.5.4.16
   GTP + H2O => Formamidopyrimidine nucleoside triphosphate  (cytosol)
   Genes: BCH308197_RS06560 or (BCH308197_RS05000 or WP_000531393.1)

24. Formamidopyrimidine Nucleoside Triphosphate 7, 8-8, 9-Dihydrolase, EC 3.5.4.16
   Formamidopyrimidine nucleoside triphosphate + H2O => 2,5-Diaminopyrimidine nucleoside triphosphate + Formate + H+  (cytosol)
   Genes: BCH308197_RS06560 or (WP_000531393.1 or BCH308197_RS05000)

25. GTP 7, 8-8, 9-Dihydrolase, EC 3.5.4.16
   2,5-Diaminopyrimidine nucleoside triphosphate => 2,5-Diamino-6-(5-triphosphoryl-3,4-trihydroxy-2-oxopentyl)- amino-4-oxopyrimidine  (cytosol)
   Genes: BCH308197_RS06560 or (WP_000531393.1 or BCH308197_RS05000)

26. 2-Amino-4-Hydroxy-6- (Erythro-1, 2, 3-Trihydroxypropyl) Dihydropteridine Triphosphate 7, 8-8, 9-Dihydrolase, EC 3.5.4.16
   7,8-dihydroneopterin 3-triphosphate(4-) + H2O => 2,5-Diamino-6-(5-triphosphoryl-3,4-trihydroxy-2-oxopentyl)- amino-4-oxopyrimidine  (cytosol)
   Genes: BCH308197_RS06560 or (BCH308197_RS05000 or WP_000531393.1)

Genes: WP_000598791.1, BCH308197_RS16720, BCH308197_RS23310, BCH308197_RS23315, BCH308197_RS22830, BCH308197_RS23320, WP_001264010.1, WP_000437068.1, BCH308197_RS12865, WP_000714927.1, WP_000418900.1, WP_000418911.1, WP_000434856.1, WP_000454757.1, BCH308197_RS25810, WP_000637198.1, BCH308197_RS25075, BCH308197_RS13400, WP_000358059.1, BCH308197_RS23300, WP_002081846.1, BCH308197_RS23305, WP_001992162.1, BCH308197_RS03345, WP_000088581.1, WP_001206420.1, BCH308197_RS23725, WP_012580602.1, BCH308197_RS08925, WP_001059445.1, BCH308197_RS23295, BCH308197_RS23675, BCH308197_RS14740, BCH308197_RS06560, BCH308197_RS05000, WP_000531393.1

Subsystem: Folate metabolism